Reactions with no subsystem in an organism or community that the file does not name (part 5 of 5)
Subsystem of Y5 (cnapy-org/metabolic-pathway-maps), a genome-scale metabolic model of an organism or community that the file does not name. It holds 1335 reactions.

reaction | equation | compartment | EC | gene rule | PMID
r_1436: isa fatty acid | palmitate → 0.615 fatty acid | endoplasmic reticulum | - | - | -
r_1439: isa fatty acid | linoleic acid → 0.692 fatty acid | endoplasmic reticulum | - | - | -
r_1797: fructose-1-phosphate kinase | ATP + D-fructose 1-phosphate → ADP + D-fructose 1,6-bisphosphate + H+ | cytoplasm | - | - | -
r_0213: asparaginyl-tRNA synthetase, miotchondrial | ATP + L-asparagine + tRNA(Asn), mitchondrial → AMP + Asn-tRNA(Asn) + diphosphate | mitochondrion | - | - | -
r_0593: IPC synthase | 1-phosphatidyl-1D-myo-inositol + ceramide-2 (C26) → diglyceride + inositol-P-ceramide B (C26) | Golgi | - | - | -
r_1456: isa IPC | inositol-P-ceramide B (C26) → inositol-P-ceramide | Golgi | - | - | -
r_0752: MIPC synthase | GDP-alpha-D-mannose + inositol-P-ceramide B (C26) → GDP + mannosylinositol phosphorylceramide B (C26) | Golgi | - | - | -
r_1516: isa MIPC | mannosylinositol phosphorylceramide B (C26) → mannosylinositol phosphorylceramide | Golgi | - | - | -
r_0581: inositolphosphotransferase | 1-phosphatidyl-1D-myo-inositol + mannosylinositol phosphorylceramide B (C26) → diglyceride + inositol phosphomannosylinositol phosphoceramide B (C26) | Golgi | - | - | -
r_1484: isa M(IP)2C | inositol phosphomannosylinositol phosphoceramide B (C26) → inositol phosphomannosylinositol phosphoceramide | Golgi | - | - | -
r_1316: isa acyl-CoA | trans-octadec-2-enoyl-CoA → 0.83 acyl-CoA | endoplasmic reticulum | - | - | -
r_1317: isa acyl-CoA | trans-tetradec-2-enoyl-CoA → 0.745 acyl-CoA | endoplasmic reticulum | - | - | -
r_1312: isa acyl-CoA | trans-dec-2-enoyl-CoA → 0.66 acyl-CoA | endoplasmic reticulum | - | - | -
r_1313: isa acyl-CoA | trans-dodec-2-enoyl-CoA → 0.702 acyl-CoA | endoplasmic reticulum | - | - | -
r_1318: isa acyl-CoA | (S)-3-hydroxydecanoyl-CoA → 0.66 acyl-CoA | lipid particle | - | - | -
r_1319: isa acyl-CoA | (S)-3-hydroxylauroyl-CoA → 0.702 acyl-CoA | lipid particle | - | - | -
r_0149: adenylate kinase | AMP + ATP → 2 ADP | mitochondrion | - | - | -
r_0784: nicotinamide-nucleotide adenylyltransferase | ATP + H+ + NMN → diphosphate + NAD | nucleus | - | - | -
r_0147: adenylate cyclase | ATP → 3',5'-cyclic AMP + diphosphate | cytoplasm | - | - | -
r_0033: 3',5'-cyclic-nucleotide phosphodiesterase | 3',5'-cyclic AMP + H2O → AMP + H+ | cytoplasm | - | - | -
r_1476: isa IPC | inositol-P-ceramide B (C26) → inositol-P-ceramide | mitochondrion | - | - | -
r_0464: glucan 1,4-alpha-glucosidase, vacuole | glycogen + H2O → D-glucose | vacuole | - | - | -
r_0865: phosphatidylinositol 4,5-bisphosphate 5-phosphatase | 1-phosphatidyl-1D-myo-inositol 4,5-bisphosphate + H2O ⇌ 1-phosphatidyl-1D-myo-inositol 4-phosphate + 2 H+ + phosphate | endoplasmic reticulum | - | - | -
r_0864: phosphatidylinositol 4,5-bisphosphate 5-phosphatase | 1-phosphatidyl-1D-myo-inositol 4,5-bisphosphate + H2O → 1-phosphatidyl-1D-myo-inositol 4-phosphate + 2 H+ + phosphate | cytoplasm | - | - | -
r_0867: phosphatidylinositol 4-kinase | 1-phosphatidyl-1D-myo-inositol + ATP + H+ → 1-phosphatidyl-1D-myo-inositol 4-phosphate + ADP | nucleus | - | - | -
r_0876: phosphatidylinositol-4-phosphate 5-kinase | 1-phosphatidyl-1D-myo-inositol 4-phosphate + ATP + H+ → 1-phosphatidyl-1D-myo-inositol 4,5-bisphosphate + ADP | nucleus | - | - | -
r_0898: phospholipase C | 1-phosphatidyl-1D-myo-inositol 4,5-bisphosphate + H2O → 1D-myo-inositol 1,4,5-trisphosphate + diglyceride | nucleus | - | - | -
r_0575: inositol-1,4,5-trisphosphate 3-kinase, nucleus | 1D-myo-inositol 1,4,5-trisphosphate + ATP + H+ → 1D-myo-inositol 1,3,4,5-tetrakisphosphate + ADP | nucleus | - | - | -
r_0572: inositol-1,3,4,5-triphosphate 6-kinase, nucleus | 1D-myo-inositol 1,3,4,5-tetrakisphosphate + ATP + H+ → ADP + myo-inositol 1,3,4,5,6-pentakisphosphate | nucleus | - | - | -
r_0571: inositol-1,3,4,5,6-pentakisphosphate 2-kinase | ATP + H+ + myo-inositol 1,3,4,5,6-pentakisphosphate → ADP + myo-inositol hexakisphosphate | nucleus | - | - | -
r_0574: inositol-1,4,5-triphosphate 6-kinase, nucleus | 1D-myo-inositol 1,4,5-trisphosphate + ATP + H+ → 1D-myo-inositol 1,4,5,6-tetrakisphosphate + ADP | nucleus | - | - | -
r_0573: inositol-1,4,5,6- tetrakisphosphate 3-kinase, nucleus | 1D-myo-inositol 1,4,5,6-tetrakisphosphate + ATP + H+ → ADP + myo-inositol 1,3,4,5,6-pentakisphosphate | nucleus | - | - | -
r_0866: phosphatidylinositol 4-kinase | 1-phosphatidyl-1D-myo-inositol + ATP + H+ → 1-phosphatidyl-1D-myo-inositol 4-phosphate + ADP | Golgi | - | - | -
r_0869: phosphatidylinositol phosphate phosphatase | 1-phosphatidyl-1D-myo-inositol 3,5-bisphosphate + H2O ⇌ 1-phosphatidyl-1D-myo-inositol 3-phosphate + 2 H+ + phosphate | mitochondrion | - | - | -
r_0766: NAD kinase | ATP + NAD → ADP + H+ + NADP(+) | mitochondrion | - | - | -
r_0609: IPS phospholipase C | H2O + inositol phosphomannosylinositol phosphoceramide B' (C26) → ceramide-2' (C26) + mannose-(1D-myo-inositol 1-phosphate)2 | endoplasmic reticulum | - | - | -
r_0608: IPS phospholipase C | H2O + inositol phosphomannosylinositol phosphoceramide B' (C24) → ceramide-2' (C24) + mannose-(1D-myo-inositol 1-phosphate)2 | endoplasmic reticulum | - | - | -
r_0601: IPS phospholipase C | H2O + mannosylinositol phosphorylceramide B (C26) → ceramide-2 (C26) + mannose-1D-myo-inositol 1-phosphate | endoplasmic reticulum | - | - | -
r_0600: IPS phospholipase C | H2O + mannosylinositol phosphorylceramide B (C24) → ceramide-2 (C24) + mannose-1D-myo-inositol 1-phosphate | endoplasmic reticulum | - | - | -
r_0605: IPS phospholipase C | H2O + mannosylinositol phosphorylceramide D (C26) → ceramide-4 (C26) + mannose-1D-myo-inositol 1-phosphate | endoplasmic reticulum | - | - | -
r_0604: IPS phospholipase C | H2O + mannosylinositol phosphorylceramide D (C24) → ceramide-4 (C24) + mannose-1D-myo-inositol 1-phosphate | endoplasmic reticulum | - | - | -
r_0607: IPS phospholipase C | H2O + inositol phosphomannosylinositol phosphoceramide A (C26) → ceramide-1 (C26) + mannose-(1D-myo-inositol 1-phosphate)2 | endoplasmic reticulum | - | - | -
r_0606: IPS phospholipase C | H2O + inositol phosphomannosylinositol phosphoceramide A (C24) → ceramide-1 (C24) + mannose-(1D-myo-inositol 1-phosphate)2 | endoplasmic reticulum | - | - | -
r_0599: IPS phospholipase C | H2O + mannosylinositol phosphorylceramide B' (C26) → ceramide-2' (C26) + mannose-1D-myo-inositol 1-phosphate | endoplasmic reticulum | - | - | -
r_0598: IPS phospholipase C | H2O + mannosylinositol phosphorylceramide B' (C24) → ceramide-2' (C24) + mannose-1D-myo-inositol 1-phosphate | endoplasmic reticulum | - | - | -
r_0591: IPC synthase | 1-phosphatidyl-1D-myo-inositol + ceramide-1 (C26) → diglyceride + inositol-P-ceramide A (C26) | Golgi | - | - | -
r_1454: isa IPC | inositol-P-ceramide A (C26) → inositol-P-ceramide | Golgi | - | - | -
r_0748: MIPC synthase | GDP-alpha-D-mannose + inositol-P-ceramide A (C26) → GDP + mannosylinositol phosphorylceramide A (C26) | Golgi | - | - | -
r_1514: isa MIPC | mannosylinositol phosphorylceramide A (C26) → mannosylinositol phosphorylceramide | Golgi | - | - | -
r_0577: inositolphosphotransferase | 1-phosphatidyl-1D-myo-inositol + mannosylinositol phosphorylceramide A (C26) → diglyceride + inositol phosphomannosylinositol phosphoceramide A (C26) | Golgi | - | - | -
r_1480: isa M(IP)2C | inositol phosphomannosylinositol phosphoceramide A (C26) → inositol phosphomannosylinositol phosphoceramide | Golgi | - | - | -
r_0592: IPC synthase | 1-phosphatidyl-1D-myo-inositol + ceramide-2 (C24) → diglyceride + inositol-P-ceramide B (C24) | Golgi | - | - | -
r_1455: isa IPC | inositol-P-ceramide B (C24) → 0.96 inositol-P-ceramide | Golgi | - | - | -
r_0751: MIPC synthase | GDP-alpha-D-mannose + inositol-P-ceramide B (C24) → GDP + mannosylinositol phosphorylceramide B (C24) | Golgi | - | - | -
r_1515: isa MIPC | mannosylinositol phosphorylceramide B (C24) → 0.964 mannosylinositol phosphorylceramide | Golgi | - | - | -
r_0580: inositolphosphotransferase | 1-phosphatidyl-1D-myo-inositol + mannosylinositol phosphorylceramide B (C24) → diglyceride + inositol phosphomannosylinositol phosphoceramide B (C24) | Golgi | - | - | -
r_1483: isa M(IP)2C | inositol phosphomannosylinositol phosphoceramide B (C24) → 0.968 inositol phosphomannosylinositol phosphoceramide | Golgi | - | - | -
r_0595: IPC synthase | 1-phosphatidyl-1D-myo-inositol + ceramide-4 (C26) → diglyceride + inositol-P-ceramide D (C26) | Golgi | - | - | -
r_1458: isa IPC | inositol-P-ceramide D (C26) → inositol-P-ceramide | Golgi | - | - | -
r_0756: MIPC synthase | GDP-alpha-D-mannose + inositol-P-ceramide D (C26) → GDP + mannosylinositol phosphorylceramide D (C26) | Golgi | - | - | -
r_1518: isa MIPC | mannosylinositol phosphorylceramide D (C26) → mannosylinositol phosphorylceramide | Golgi | - | - | -
r_0585: inositolphosphotransferase | 1-phosphatidyl-1D-myo-inositol + mannosylinositol phosphorylceramide D (C26) → diglyceride + inositol phosphomannosylinositol phosphoceramide D (C26) | Golgi | - | - | -
r_1488: isa M(IP)2C | inositol phosphomannosylinositol phosphoceramide D (C26) → inositol phosphomannosylinositol phosphoceramide | Golgi | - | - | -
r_0594: IPC synthase | 1-phosphatidyl-1D-myo-inositol + ceramide-4 (C24) → diglyceride + inositol-P-ceramide D (C24) | Golgi | - | - | -
r_1457: isa IPC | inositol-P-ceramide D (C24) → 0.96 inositol-P-ceramide | Golgi | - | - | -
r_0755: MIPC synthase | GDP-alpha-D-mannose + inositol-P-ceramide D (C24) → GDP + mannosylinositol phosphorylceramide D (C24) | Golgi | - | - | -
r_1517: isa MIPC | mannosylinositol phosphorylceramide D (C24) → 0.964 mannosylinositol phosphorylceramide | Golgi | - | - | -
r_0584: inositolphosphotransferase | 1-phosphatidyl-1D-myo-inositol + mannosylinositol phosphorylceramide D (C24) → diglyceride + inositol phosphomannosylinositol phosphoceramide D (C24) | Golgi | - | - | -
r_1487: isa M(IP)2C | inositol phosphomannosylinositol phosphoceramide D (C24) → 0.968 inositol phosphomannosylinositol phosphoceramide | Golgi | - | - | -
r_0597: IPS phospholipase C | H2O + mannosylinositol phosphorylceramide A (C26) → ceramide-1 (C26) + mannose-1D-myo-inositol 1-phosphate | endoplasmic reticulum | - | - | -
r_0596: IPS phospholipase C | H2O + mannosylinositol phosphorylceramide A (C24) → ceramide-1 (C24) + mannose-1D-myo-inositol 1-phosphate | endoplasmic reticulum | - | - | -
r_0693: L-threonine deaminase | L-threonine → 2-oxobutanoate + ammonium | mitochondrion | - | - | -
r_0031: 2-oxobutanoate dehydrogenase | 2-oxobutanoate + CoA + NAD → CO2 + NADH + propionyl-CoA | mitochondrion | - | - | -
r_0691: L-sorbitol dehydrogenase (L-sorbose-producing) | L-glucitol + NAD → H+ + L-sorbose + NADH | cytoplasm | - | - | -
r_0698: lanosterol synthase | (S)-2,3-epoxysqualene → lanosterol | cytoplasm | - | - | -
r_0317: cytochrome P450 lanosterol 14-alpha-demethylase (NADP) | 2 H+ + lanosterol + 3 NADPH + 3 oxygen → 4,4-dimethyl-5alpha-cholesta-8,14,24-trien-3beta-ol + formate + 4 H2O + 3 NADP(+) | cytoplasm | - | - | -
r_0231: C-14 sterol reductase | 4,4-dimethyl-5alpha-cholesta-8,14,24-trien-3beta-ol + H+ + NADPH → 14-demethyllanosterol + NADP(+) | cytoplasm | - | - | -
r_0241: C-4 sterol methyl oxidase (4,4-dimethylzymosterol) | 14-demethyllanosterol + 3 H+ + 3 NADPH + 3 oxygen → 4beta-methylzymosterol-4alpha-carboxylic acid + 4 H2O + 3 NADP(+) | cytoplasm | - | - | -
r_0235: C-3 sterol dehydrogenase (4-methylzymosterol) | 4beta-methylzymosterol-4alpha-carboxylic acid + NAD → 3-dehydro-4-methylzymosterol + CO2 + H+ + NADH | cytoplasm | - | - | -
r_0236: C-3 sterol keto reductase (4-methylzymosterol) | 3-dehydro-4-methylzymosterol + H+ + NADPH → 4alpha-methylzymosterol + NADP(+) | cytoplasm | - | - | -
r_0238: C-4 methyl sterol oxidase | 4alpha-methylzymosterol + H+ + NADPH + oxygen → H2O + NADP(+) + zymosterol intermediate 1a | cytoplasm | - | - | -
r_0239: C-4 methyl sterol oxidase | H+ + NADPH + oxygen + zymosterol intermediate 1a → 2 H2O + NADP(+) + zymosterol intermediate 1b | cytoplasm | - | - | -
r_0240: C-4 methyl sterol oxidase | H+ + NADPH + oxygen + zymosterol intermediate 1b → H2O + NADP(+) + zymosterol intermediate 1c | cytoplasm | - | - | -
r_0316: cytochrome P450 lanosterol 14-alpha-demethylase (NAD) | 2 H+ + lanosterol + 3 NADH + 3 oxygen → 4,4-dimethyl-5alpha-cholesta-8,14,24-trien-3beta-ol + formate + 4 H2O + 3 NAD | cytoplasm | - | - | -
r_0043: 3-hexaprenyl-4,5-dihydroxybenzoate hydroxylase | 3-hexaprenyl-4-hydroxybenzoic acid + 0.5 oxygen → 3-hexaprenyl-4,5-dihydroxybenzoic acid | cytoplasm | - | - | -
r_0650: IPS phospholipase C | H2O + inositol-P-ceramide B (C24) → 1D-myo-inositol 1-phosphate + ceramide-2 (C24) | endoplasmic reticulum | - | - | -
r_0281: cis-prenyltransferase step 01 | farnesyl diphosphate + isopentenyl diphosphate ⇌ diphosphate + geranylgeranyl diphosphate | lipid particle | - | - | -
r_0282: cis-prenyltransferase step 02 | geranylgeranyl diphosphate + isopentenyl diphosphate ⇌ diphosphate + 3 H+ + pentaprenyl diphosphate | lipid particle | - | - | -
r_0283: cis-prenyltransferase step 03 | isopentenyl diphosphate + pentaprenyl diphosphate ⇌ diphosphate + hexaprenyl diphosphate | lipid particle | - | - | -
r_0284: cis-prenyltransferase step 04 | 3 H+ + hexaprenyl diphosphate + isopentenyl diphosphate ⇌ diphosphate + heptaprenyl diphosphate | lipid particle | - | - | -
r_0285: cis-prenyltransferase step 05 | heptaprenyl diphosphate + isopentenyl diphosphate ⇌ diphosphate + octaprenyl diphosphate | lipid particle | - | - | -
r_0286: cis-prenyltransferase step 06 | isopentenyl diphosphate + octaprenyl diphosphate ⇌ diphosphate + nonaprenyl diphosphate | lipid particle | - | - | -
r_0287: cis-prenyltransferase step 07 | isopentenyl diphosphate + nonaprenyl diphosphate ⇌ decaprenyl diphosphate + diphosphate | lipid particle | - | - | -
r_0288: cis-prenyltransferase step 08 | decaprenyl diphosphate + isopentenyl diphosphate ⇌ diphosphate + undecaprenyl diphosphate | lipid particle | - | - | -
r_0289: cis-prenyltransferase step 09 | isopentenyl diphosphate + undecaprenyl diphosphate ⇌ diphosphate + dodecaprenyl diphosphate | lipid particle | - | - | -
r_0290: cis-prenyltransferase step 10 | dodecaprenyl diphosphate + isopentenyl diphosphate ⇌ diphosphate + tridecaprenyl diphosphate | lipid particle | - | - | -
r_0291: cis-prenyltransferase step 11 | isopentenyl diphosphate + tridecaprenyl diphosphate ⇌ diphosphate + tetradecaprenyl diphosphate | lipid particle | - | - | -
r_1363: isa dolichol | tetradecaprenyl diphosphate → 0.636 dolichol | lipid particle | - | - | -
r_0292: cis-prenyltransferase step 12 | isopentenyl diphosphate + tetradecaprenyl diphosphate ⇌ diphosphate + pentadecaprenyl diphosphate | lipid particle | - | - | -
r_1364: isa dolichol | pentadecaprenyl diphosphate → 0.682 dolichol | lipid particle | - | - | -
r_0293: cis-prenyltransferase step 13 | isopentenyl diphosphate + pentadecaprenyl diphosphate ⇌ diphosphate + hexadecaprenyl diphosphate | lipid particle | - | - | -
r_1365: isa dolichol | hexadecaprenyl diphosphate → 0.727 dolichol | lipid particle | - | - | -
r_0294: cis-prenyltransferase step 14 | hexadecaprenyl diphosphate + isopentenyl diphosphate ⇌ diphosphate + heptadecaprenyl diphosphate | lipid particle | - | - | -
r_1366: isa dolichol | heptadecaprenyl diphosphate → 0.773 dolichol | lipid particle | - | - | -
r_0295: cis-prenyltransferase step 15 | heptadecaprenyl diphosphate + isopentenyl diphosphate ⇌ diphosphate + octadecaprenyl diphosphate | lipid particle | - | - | -
r_1367: isa dolichol | octadecaprenyl diphosphate → 0.818 dolichol | lipid particle | - | - | -
r_0296: cis-prenyltransferase step 16 | isopentenyl diphosphate + octadecaprenyl diphosphate ⇌ diphosphate + nonadecaprenyl diphosphate | lipid particle | - | - | -
r_1368: isa dolichol | nonadecaprenyl diphosphate → 0.864 dolichol | lipid particle | - | - | -
r_0297: cis-prenyltransferase step 17 | isopentenyl diphosphate + nonadecaprenyl diphosphate ⇌ diphosphate + icosaprenyl diphosphate | lipid particle | - | - | -
r_1369: isa dolichol | icosaprenyl diphosphate → 0.909 dolichol | lipid particle | - | - | -
r_0298: cis-prenyltransferase step 18 | icosaprenyl diphosphate + isopentenyl diphosphate ⇌ diphosphate + henicosaprenyl diphosphate | lipid particle | - | - | -
r_0299: cis-prenyltransferase step 19 | henicosaprenyl diphosphate + isopentenyl diphosphate ⇌ diphosphate + docosaprenyl diphosphate | lipid particle | - | - | -
r_1371: isa dolichol | docosaprenyl diphosphate → dolichol | lipid particle | - | - | -
r_1370: isa dolichol | henicosaprenyl diphosphate → 0.955 dolichol | lipid particle | - | - | -
r_0320: D-arabinose 1-dehydrogenase (NAD) | D-arabinose + NAD → D-arabinono-1,4-lactone + H+ + NADH | cytoplasm | - | - | -
r_1414: isa fatty acid | myristate → 0.538 fatty acid | cell envelope | - | - | -
r_0878: phosphatidylserine decarboxylase | phosphatidyl-L-serine → CO2 + phosphatidylethanolamine | Golgi | - | - | -
r_0879: phosphatidylserine decarboxylase | phosphatidyl-L-serine → CO2 + phosphatidylethanolamine | vacuole | - | - | -
r_0036: 3',5'-cyclic-nucleotide phosphodiesterase | 3',5'-cyclic GMP + H2O → GMP + H+ | cytoplasm | - | - | -
r_0037: 3',5'-cyclic-nucleotide phosphodiesterase | 3',5'-cyclic CMP + H2O → CMP + H+ | cytoplasm | - | - | -
r_0034: 3',5'-cyclic-nucleotide phosphodiesterase | 3',5'-cyclic dAMP + H2O → dAMP + H+ | cytoplasm | - | - | -
r_1614: 5'-nucleotidase (dAMP) | dAMP + H2O → 2'-deoxyadenosine + phosphate | cytoplasm | - | - | -
r_0328: deoxyadenosine deaminase | 2'-deoxyadenosine + H+ + H2O → 2'-deoxyinosine + ammonium | cytoplasm | - | - | -
r_0035: 3',5'-cyclic-nucleotide phosphodiesterase | 3',5'-cyclic IMP + H2O → H+ + IMP | cytoplasm | - | - | -
r_0030: 2-oxo-4-methyl-3-carboxypentanoate decarboxylation | (2S)-2-isopropyl-3-oxosuccinate(2-) + H+ → 4-methyl-2-oxopentanoate + CO2 | mitochondrion | - | - | -
r_0136: acyl-protein thioesterase | YHR005C, myristoylated at G2, palmitoylated at C3 ⇌ YHR005C, myristoylated at G2 | cytoplasm | - | - | -
r_0135: acyl-CoA:sterol acyltransferase | palmitoleoyl-CoA + zymosterol → CoA + zymosteryl palmitoleate | endoplasmic reticulum | - | - | -
r_1541: isa zymosterol ester | zymosteryl palmitoleate → 0.956 zymosterol ester | endoplasmic reticulum | - | - | -
r_0134: acyl-CoA:sterol acyltransferase | lanosterol + palmitoleoyl-CoA → CoA + lanosteryl palmitoleate | endoplasmic reticulum | - | - | -
r_0133: acyl-CoA:sterol acyltransferase | fecosterol + palmitoleoyl-CoA → CoA + fecosteryl palmitoleate | endoplasmic reticulum | - | - | -
r_1448: isa fecosterol ester | fecosteryl palmitoleate → 0.957 fecosterol ester | endoplasmic reticulum | - | - | -
r_1493: isa M(IP)2C | inositol phosphomannosylinositol phosphoceramide B (C24) → 0.968 inositol phosphomannosylinositol phosphoceramide | endoplasmic reticulum | - | - | -
r_1350: isa acyl-CoA | trans-dec-2-enoyl-CoA → 0.66 acyl-CoA | lipid particle | - | - | -
r_1491: isa M(IP)2C | inositol phosphomannosylinositol phosphoceramide B' (C24) → 0.968 inositol phosphomannosylinositol phosphoceramide | endoplasmic reticulum | - | - | -
r_1490: isa M(IP)2C | inositol phosphomannosylinositol phosphoceramide A (C26) → inositol phosphomannosylinositol phosphoceramide | endoplasmic reticulum | - | - | -
r_1497: isa M(IP)2C | inositol phosphomannosylinositol phosphoceramide D (C24) → 0.968 inositol phosphomannosylinositol phosphoceramide | endoplasmic reticulum | - | - | -
r_1496: isa M(IP)2C | inositol phosphomannosylinositol phosphoceramide C (C26) → inositol phosphomannosylinositol phosphoceramide | endoplasmic reticulum | - | - | -
r_1495: isa M(IP)2C | inositol phosphomannosylinositol phosphoceramide C (C24) → 0.968 inositol phosphomannosylinositol phosphoceramide | endoplasmic reticulum | - | - | -
r_1351: isa acyl-CoA | trans-dodec-2-enoyl-CoA → 0.702 acyl-CoA | lipid particle | - | - | -
r_1499: isa M(IP)2C | inositol phosphomannosylinositol phosphoceramide A (C24) → 0.968 inositol phosphomannosylinositol phosphoceramide | mitochondrion | - | - | -
r_1498: isa M(IP)2C | inositol phosphomannosylinositol phosphoceramide D (C26) → inositol phosphomannosylinositol phosphoceramide | endoplasmic reticulum | - | - | -
r_1668: bicarbonate formation | CO2 + H2O ⇌ bicarbonate + H+ | extracellular | - | - | -
r_1011: squalene epoxidase (NADP) | H+ + NADPH + oxygen + squalene → (S)-2,3-epoxysqualene + H2O + NADP(+) | endoplasmic reticulum | - | - | -
r_1010: squalene epoxidase (NAD) | H+ + NADH + oxygen + squalene → (S)-2,3-epoxysqualene + H2O + NAD | endoplasmic reticulum | - | - | -
r_1394: isa fatty acid | palmitate → 0.615 fatty acid | lipid particle | - | - | -
r_1395: isa fatty acid | palmitoleate → 0.615 fatty acid | lipid particle | - | - | -
r_1396: isa fatty acid | hexadecanal → 0.615 fatty acid | lipid particle | - | - | -
r_1390: isa fatty acid | 8-amino-7-oxononanoate → 0.346 fatty acid | lipid particle | - | - | -
r_1408: isa fatty acid | palmitate → 0.615 fatty acid | cell envelope | - | - | -
r_1409: isa fatty acid | palmitoleate → 0.615 fatty acid | cell envelope | - | - | -
r_1404: isa fatty acid | 8-amino-7-oxononanoate → 0.346 fatty acid | cell envelope | - | - | -
r_1405: isa fatty acid | gamma-amino-gamma-cyanobutanoic acid → 0.192 fatty acid | cell envelope | - | - | -
r_1406: isa fatty acid | decanoate → 0.385 fatty acid | cell envelope | - | - | -
r_1407: isa fatty acid | laurate → 0.462 fatty acid | cell envelope | - | - | -
r_1400: isa fatty acid | myristate → 0.538 fatty acid | lipid particle | - | - | -
r_1376: isa fatty acid | 8-amino-7-oxononanoate → 0.346 fatty acid | mitochondrion | - | - | -
r_1377: isa fatty acid | gamma-amino-gamma-cyanobutanoic acid → 0.192 fatty acid | mitochondrion | - | - | -
r_0616: IPS phospholipase C | H2O + inositol-P-ceramide A (C24) → 1D-myo-inositol 3-phosphate + ceramide-1 (C24) | mitochondrion | - | - | -
r_1378: isa fatty acid | decanoate → 0.385 fatty acid | mitochondrion | - | - | -
r_0617: IPS phospholipase C | H2O + inositol-P-ceramide A (C26) → 1D-myo-inositol 3-phosphate + ceramide-1 (C26) | mitochondrion | - | - | -
r_1309: isa acyl-CoA | succinyl-CoA → 0.532 acyl-CoA | endoplasmic reticulum | - | - | -
r_1308: isa acyl-CoA | stearoyl-CoA → 0.83 acyl-CoA | endoplasmic reticulum | - | - | -
r_0550: hydrogen peroxide reductase (thioredoxin) | hydrogen peroxide + TRX1 → 2 H2O + YLR043C disulphide | cytoplasm | - | - | -
r_0985: S-adenosyl-L-methionine:3-hexaprenyl-4,5-dihydroxylate O-methyltransferase | 3-hexaprenyl-4,5-dihydroxybenzoic acid + S-adenosyl-L-methionine → 3-hexaprenyl-4-hydroxy-5-methoxybenzoic acid + H+ + S-adenosyl-L-homocysteine | mitochondrion | - | - | -
r_0044: 3-hexaprenyl-4-hydroxy-5-methoxybenzoate decarboxylase | 3-hexaprenyl-4-hydroxy-5-methoxybenzoic acid + H+ → 2-hexaprenyl-6-methoxyphenol + CO2 | mitochondrion | - | - | -
r_0022: 2-hexaprenyl-6-methoxyphenol monooxygenase | 2-hexaprenyl-6-methoxyphenol + oxygen → 2-hexaprenyl-6-methoxy-1,4-benzoquinone + H2O | mitochondrion | - | - | -
r_0021: 2-hexaprenyl-6-methoxy-1,4-benzoquinone methyltransferase | 2-hexaprenyl-6-methoxy-1,4-benzoquinone + S-adenosyl-L-methionine → 2-hexaprenyl-6-methoxy-3-methyl-1,4-benzoquinone + H+ + S-adenosyl-L-homocysteine | mitochondrion | - | - | -
r_0963: quinone oxidoreductase | 2-hexaprenyl-6-methoxy-3-methyl-1,4-benzoquinone + H+ + NADH + oxygen → 2-hexaprenyl-5-hydroxy-6-methoxy-3-methyl-1,4-benzoquinone + H2O + NAD | mitochondrion | - | - | -
r_0532: hexaprenyldihydroxybenzoate methyltransferase | 2-hexaprenyl-5-hydroxy-6-methoxy-3-methyl-1,4-benzoquinone + H+ + S-adenosyl-L-methionine → S-adenosyl-L-homocysteine + ubiquinol-6 | mitochondrion | - | - | -
r_1724: deamination [spontaneous] | ADP + H+ + H2O → ammonium + IDP | cytoplasm | - | - | -
r_0793: nucleoside diphosphatase | H2O + IDP → H+ + IMP + phosphate | cytoplasm | - | - | -
r_0801: nucleoside diphosphate kinase | ATP + IDP → ADP + ITP | cytoplasm | - | - | -
r_0807: nucleoside triphosphatase | H2O + ITP → H+ + IDP + phosphate | cytoplasm | - | - | -
r_0458: galactokinase | ATP + D-galactose → ADP + alpha-D-galactose 1-phosphate + H+ | cytoplasm | - | - | -
r_0459: galactose-1-phosphate uridylyltransferase | alpha-D-galactose 1-phosphate + H+ + UTP → diphosphate + UDP-D-galactose | cytoplasm | - | - | -
r_1071: UDPglucose--hexose-1-phosphate uridylyltransferase | alpha-D-galactose 1-phosphate + UDP-D-glucose ⇌ D-glucose 1-phosphate + UDP-D-galactose | cytoplasm | - | - | -
r_1084: UTP-glucose-1-phosphate uridylyltransferase | D-glucose 1-phosphate + H+ + UTP ⇌ diphosphate + UDP-D-glucose | cytoplasm | - | - | -
r_1070: UDPglucose 4-epimerase | UDP-D-glucose ⇌ UDP-D-galactose | cytoplasm | - | - | -
r_0510: glycogen (starch) synthase | H2O + UDP-D-glucose → glycogen + H+ + UDP | cytoplasm | - | - | -
r_0463: glucan 1,4-alpha-glucosidase | glycogen + H2O → D-glucose | cytoplasm | - | - | -
r_0511: glycogen phosphorylase | glycogen + phosphate → D-glucose 1-phosphate | cytoplasm | - | - | -
r_1068: UDP-glucose:ergosterol glucosyltransferase | ergosterol + UDP-D-glucose → ergosterol 3-beta-D-glucoside + H+ + UDP | cytoplasm | - | - | -
r_1528: isa MIPC | mannosylinositol phosphorylceramide D (C26) → mannosylinositol phosphorylceramide | endoplasmic reticulum | - | - | -
r_1388: isa fatty acid | (S)-3-methyl-2-oxopentanoate → 0.231 fatty acid | lipid particle | - | - | -
r_0859: phosphatidylethanolamine methyltransferase | phosphatidylethanolamine + S-adenosyl-L-methionine → H+ + phosphatidyl-N-methylethanolamine + S-adenosyl-L-homocysteine | endoplasmic reticulum | - | - | -
r_0852: phenylalanyl-tRNA synthetase | ATP + L-phenylalanine + tRNA(Phe), cytoplasmic → AMP + diphosphate + Phe-tRNA(Phe) | cytoplasm | - | - | -
r_0853: phenylalanyl-tRNA synthetase | ATP + L-phenylalanine + tRNA(Phe), mitchondrial → AMP + diphosphate + Phe-tRNA(Phe) | mitochondrion | - | - | -
r_0131: acyl-CoA:sterol acyltransferase | episterol + palmitoleoyl-CoA → CoA + episteryl palmitoleate | endoplasmic reticulum | - | - | -
r_0130: acyl-CoA:sterol acyltransferase | oleoyl-CoA + zymosterol → CoA + zymosteryl oleate | endoplasmic reticulum | - | - | -
r_1540: isa zymosterol ester | zymosteryl oleate → zymosterol ester | endoplasmic reticulum | - | - | -
r_0205: arabinose reductase | H+ + L-arabinose + NADPH → L-arabinitol + NADP(+) | cytoplasm | - | - | -
r_1415: isa fatty acid | myristoleate → 0.538 fatty acid | cell envelope | - | - | -
r_0201: Aminobutyraldehyde dehydrogenase | 4-aminobutanal + H2O + NAD → gamma-aminobutyrate + 2 H+ + NADH | mitochondrion | - | - | -
r_1375: isa fatty acid | gamma-aminobutyrate → 0.154 fatty acid | mitochondrion | - | - | -
r_0680: L-asparaginase | H2O + L-asparagine → ammonium + L-aspartate | extracellular | - | - | -
r_0684: L-hydroxyproline dehydrogenase (NAD) | NAD + trans-4-hydroxy-L-proline → 1-pyrroline-3-hydroxy-5-carboxylic acid + 2 H+ + NADH | mitochondrion | - | - | -
r_0687: L-hydroxyproline reductase (NADP) | 1-pyrroline-3-hydroxy-5-carboxylic acid + 2 H+ + NADPH → NADP(+) + trans-4-hydroxy-L-proline | cytoplasm | - | - | -
r_0686: L-hydroxyproline reductase (NAD) | 1-pyrroline-3-hydroxy-5-carboxylic acid + 2 H+ + NADH → NAD + trans-4-hydroxy-L-proline | cytoplasm | - | - | -
r_0518: GPI-anchor assembly, step 2 | 6-(N-acetyl-alpha-D-glucosaminyl)-1-phosphatidyl-1D-myo-inositol + H2O ⇌ 6-(alpha-D-glucosaminyl)-1-phosphatidyl-1D-myo-inositol + acetate + H+ | endoplasmic reticulum | - | - | -
r_0137: acylation of GPI inositol at 2 position, GPI-anchor assembly, step 3 | 6-(alpha-D-glucosaminyl)-1-phosphatidyl-1D-myo-inositol + palmitoyl-CoA ⇌ 6-(alpha-D-glucosaminyl)-O-acyl-1-phosphatidyl-1D-myo-inositol + CoA | endoplasmic reticulum | - | - | -
r_0924: PI4,5P2 binding by YIL105C | 1D-myo-inositol 4,5-bisphosphate ⇌ 1D-myo-inositol 4,5-bisphosphate:SLM1 | cytoplasm | - | - | -
r_0925: PI4,5P2 binding by YNL047C | 1D-myo-inositol 4,5-bisphosphate ⇌ 1D-myo-inositol 4,5-bisphosphate:SLM2 | cytoplasm | - | - | -
r_0702: leucyl-tRNA synthetase | ATP + L-leucine + tRNA(Leu), mitchondrial → AMP + diphosphate + Leu-tRNA(Leu) | mitochondrion | - | - | -
r_0703: leukotriene A4 hydrolase | H2O + leukotriene A4 ⇌ (5S,6S)-di-HETE | cytoplasm | - | - | -
r_0704: leukotriene A4 hydrolase | H2O + leukotriene A4 ⇌ (5S,6S)-di-HETE | nucleus | - | - | -
r_0705: leukotriene A4 hydrolase | H2O + leukotriene A4 ⇌ Delta(6)-trans,Delta(8)-cis-leukotriene B4 | cytoplasm | - | - | -
r_0706: leukotriene A4 hydrolase | H2O + leukotriene A4 ⇌ Delta(6)-trans,Delta(8)-cis-leukotriene B4 | nucleus | - | - | -
r_0708: leukotriene A4 hydrolase | H2O + leukotriene A4 ⇌ leukotriene B4 | nucleus | - | - | -
r_0339: dihydoorotic acid dehydrogenase | (S)-dihydroorotate + oxygen → hydrogen peroxide + orotate | cytoplasm | - | - | -
r_0332: deoxyribokinase | 2-deoxy-D-ribose + ATP → 2-deoxy-D-ribose 5-phosphate + ADP + H+ | cytoplasm | - | - | -
r_0019: 2-dehydropantoate 2-reductase | 2-dehydropantoate + H+ + NADPH → (R)-pantoate + NADP(+) | cytoplasm | - | - | -
r_0337: diacylglycerol pyrophosphate phosphatase | H2O + phosphatidate → diglyceride + 2 H+ + phosphate | cytoplasm | - | - | -
r_1722: deamination [spontaneous] | ATP + H+ + H2O → ammonium + ITP | cytoplasm | - | - | -
r_0052: 3-hydroxyacyl-CoA dehydrogenase (3-oxodecanoyl-CoA) | 3-oxodecanoyl-CoA + H+ + NADH ⇌ (S)-3-hydroxydecanoyl-CoA + NAD | peroxisome | - | - | -
r_0634: IPS phospholipase C | H2O + mannosylinositol phosphorylceramide D (C24) → ceramide-4 (C24) + mannose-1D-myo-inositol 1-phosphate | mitochondrion | - | - | -
r_0635: IPS phospholipase C | H2O + mannosylinositol phosphorylceramide D (C26) → ceramide-4 (C26) + mannose-1D-myo-inositol 1-phosphate | mitochondrion | - | - | -
r_0636: IPS phospholipase C | H2O + inositol phosphomannosylinositol phosphoceramide A (C24) → ceramide-1 (C24) + mannose-(1D-myo-inositol 1-phosphate)2 | mitochondrion | - | - | -
r_0637: IPS phospholipase C | H2O + inositol phosphomannosylinositol phosphoceramide A (C26) → ceramide-1 (C26) + mannose-(1D-myo-inositol 1-phosphate)2 | mitochondrion | - | - | -
r_0630: IPS phospholipase C | H2O + mannosylinositol phosphorylceramide B (C24) → ceramide-2 (C24) + mannose-1D-myo-inositol 1-phosphate | mitochondrion | - | - | -
r_0631: IPS phospholipase C | H2O + mannosylinositol phosphorylceramide B (C26) → ceramide-2 (C26) + mannose-1D-myo-inositol 1-phosphate | mitochondrion | - | - | -
r_0632: IPS phospholipase C | H2O + mannosylinositol phosphorylceramide C (C24) → ceramide-3 (C24) + mannose-1D-myo-inositol 1-phosphate | mitochondrion | - | - | -
r_0633: IPS phospholipase C | H2O + mannosylinositol phosphorylceramide C (C26) → ceramide-3 (C26) + mannose-1D-myo-inositol 1-phosphate | mitochondrion | - | - | -
r_0639: IPS phospholipase C | H2O + inositol phosphomannosylinositol phosphoceramide B' (C26) → ceramide-2' (C26) + mannose-(1D-myo-inositol 1-phosphate)2 | mitochondrion | - | - | -
r_1522: isa MIPC | mannosylinositol phosphorylceramide C (C26) → mannosylinositol phosphorylceramide | endoplasmic reticulum | - | - | -
r_1389: isa fatty acid | gamma-aminobutyrate → 0.154 fatty acid | lipid particle | - | - | -
r_0190: allantoinase, reaction | allantoin + H2O ⇌ allantoate + H+ | cytoplasm | - | - | -
r_0020: 2-deoxy-D-arabino-heptulosonate 7-phosphate synthetase | D-erythrose 4-phosphate(2-) + H2O + phosphoenolpyruvate → 7-phospho-2-dehydro-3-deoxy-D-arabino-heptonic acid + phosphate | mitochondrion | - | - | -
r_0143: adenosine monophosphate deaminase | AMP + H+ + H2O → ammonium + IMP | cytoplasm | - | - | -
r_0192: alpha 1,2-mannosyltransferase | beta-D-mannosyldiacetylchitobiosyldiphosphodolichol + GDP-alpha-D-mannose → alpha-D-mannosyl-beta-D-mannosyldiacetylchitobiosyldiphosphodolichol + GDP + H+ | Golgi | - | - | -
r_1382: isa fatty acid | hexadecanal → 0.615 fatty acid | mitochondrion | - | - | -
r_1381: isa fatty acid | palmitoleate → 0.615 fatty acid | mitochondrion | - | - | -
r_1520: isa MIPC | mannosylinositol phosphorylceramide B' (C26) → mannosylinositol phosphorylceramide | endoplasmic reticulum | - | - | -
r_1380: isa fatty acid | palmitate → 0.615 fatty acid | mitochondrion | - | - | -
r_1385: isa fatty acid | lignoceric acid → 0.923 fatty acid | mitochondrion | - | - | -
r_1384: isa fatty acid | octanoate → 0.308 fatty acid | mitochondrion | - | - | -
r_0055: 3-hydroxyacyl-CoA dehydrogenase (3-oxohexadecanoyl-CoA) | 3-oxopalmitoyl-CoA + H+ + NADH ⇌ (S)-3-hydroxypalmitoyl-CoA + NAD | peroxisome | - | - | -
r_1468: isa IPC | inositol-P-ceramide D (C26) → inositol-P-ceramide | endoplasmic reticulum | - | - | -
r_1469: isa IPC | inositol-P-ceramide B' (C24) → 0.96 inositol-P-ceramide | mitochondrion | - | - | -
r_1466: isa IPC | inositol-P-ceramide B (C26) → inositol-P-ceramide | endoplasmic reticulum | - | - | -
r_1467: isa IPC | inositol-P-ceramide D (C24) → 0.96 inositol-P-ceramide | endoplasmic reticulum | - | - | -
r_1464: isa IPC | inositol-P-ceramide A (C26) → inositol-P-ceramide | endoplasmic reticulum | - | - | -
r_1465: isa IPC | inositol-P-ceramide B (C24) → 0.96 inositol-P-ceramide | endoplasmic reticulum | - | - | -
r_1462: isa IPC | inositol-P-ceramide C (C26) → inositol-P-ceramide | endoplasmic reticulum | - | - | -
r_1463: isa IPC | inositol-P-ceramide A (C24) → 0.96 inositol-P-ceramide | endoplasmic reticulum | - | - | -
r_1460: isa IPC | inositol-P-ceramide B' (C26) → inositol-P-ceramide | endoplasmic reticulum | - | - | -
r_1461: isa IPC | inositol-P-ceramide C (C24) → 0.96 inositol-P-ceramide | endoplasmic reticulum | - | - | -
r_0590: IPC synthase | 1-phosphatidyl-1D-myo-inositol + ceramide-1 (C24) → diglyceride + inositol-P-ceramide A (C24) | Golgi | - | - | -
r_0747: MIPC synthase | GDP-alpha-D-mannose + inositol-P-ceramide A (C24) → GDP + mannosylinositol phosphorylceramide A (C24) | Golgi | - | - | -
r_1513: isa MIPC | mannosylinositol phosphorylceramide A (C24) → 0.964 mannosylinositol phosphorylceramide | Golgi | - | - | -
r_0576: inositolphosphotransferase | 1-phosphatidyl-1D-myo-inositol + mannosylinositol phosphorylceramide A (C24) → diglyceride + inositol phosphomannosylinositol phosphoceramide A (C24) | Golgi | - | - | -
r_1479: isa M(IP)2C | inositol phosphomannosylinositol phosphoceramide A (C24) → 0.968 inositol phosphomannosylinositol phosphoceramide | Golgi | - | - | -
r_1453: isa IPC | inositol-P-ceramide A (C24) → 0.96 inositol-P-ceramide | Golgi | - | - | -
r_1411: isa fatty acid | linoleic acid → 0.692 fatty acid | cell envelope | - | - | -
r_1383: isa fatty acid | linoleic acid → 0.692 fatty acid | mitochondrion | - | - | -
r_1387: isa fatty acid | myristoleate → 0.538 fatty acid | mitochondrion | - | - | -
r_1386: isa fatty acid | myristate → 0.538 fatty acid | mitochondrion | - | - | -
r_1419: isa fatty acid | gamma-amino-gamma-cyanobutanoic acid → 0.192 fatty acid | extracellular | - | - | -
r_1418: isa fatty acid | 8-amino-7-oxononanoate → 0.346 fatty acid | extracellular | - | - | -
r_1413: isa fatty acid | lignoceric acid → 0.923 fatty acid | cell envelope | - | - | -
r_1412: isa fatty acid | octanoate → 0.308 fatty acid | cell envelope | - | - | -
r_1410: isa fatty acid | hexadecanal → 0.615 fatty acid | cell envelope | - | - | -
r_1417: isa fatty acid | gamma-aminobutyrate → 0.154 fatty acid | extracellular | - | - | -
r_1416: isa fatty acid | (S)-3-methyl-2-oxopentanoate → 0.231 fatty acid | extracellular | - | - | -
r_0551: hydrogen peroxide reductase (thioredoxin) | hydrogen peroxide + TRX1 → 2 H2O + YLR043C disulphide | mitochondrion | - | - | -
r_1039: thioredoxin reductase (NADPH) | H+ + NADPH + YLR043C disulphide → NADP(+) + TRX1 | mitochondrion | - | - | -